Carbon fixation in photosynthetic organisms in Escherichia coli O104:H4 (strain 2009EL-2050)
Subsystem of Path2Models BMID000000142551, a genome-scale metabolic model of Escherichia coli O104:H4 (strain 2009EL-2050). It holds 20 reactions and 22 genes.
The model assigns no subsystems; reactions are grouped by the KEGG pathway of their KEGG reaction, so a group may be only a fragment of its pathway. Arrows are two-way because the pipeline did not curate directions.

1. D-fructose-1,6-bisphosphate D-glyceraldehyde-3-phosphate-lyase (glycerone-phosphate-forming) (MNXR2184_i), EC 4.1.2.13
   D-fructofuranose 1,6-bisphosphate(4-) <=> D-glyceraldehyde 3-phosphate + glycerone phosphate  (intracellular)
   Genes: O3M_04890 or O3M_08925

2. D-glyceraldehyde-3-phosphate:NAD+ oxidoreductase (phosphorylating) (MNXR2549_i), EC 1.2.1.12, 1.2.1.13, 1.2.1.59
   H(+) + NADH(2-) + 3-phosphonato-D-glyceroyl phosphate(4-) <=> D-glyceraldehyde 3-phosphate + NAD(+) + phosphate  (intracellular)
   Genes: O3M_11035 or O3M_13380

3. D-glyceraldehyde-3-phosphate aldose-ketose-isomerase (MNXR5115_i), EC 5.3.1.1
   glycerone phosphate <=> D-glyceraldehyde 3-phosphate  (intracellular)
   Genes: O3M_24190

4. Sedoheptulose-7-phosphate:D-glyceraldehyde-3-phosphate glycolaldehyde transferase (MNXR56324_i), EC 2.2.1.1
   sedoheptulose 7-phosphate(2-) + D-glyceraldehyde 3-phosphate <=> D-xylulose 5-phosphate(2-) + D-ribose 5-phosphate  (intracellular)
   Genes: O3M_04820 or O3M_07170

5. D-ribose-5-phosphate aldose-ketose-isomerase (MNXR55894_i), EC 5.3.1.20, 5.3.1.6
   D-ribulose 5-phosphate(2-) <=> D-ribose 5-phosphate  (intracellular)
   Genes: O3M_04945 or O3M_23340

6. D-Ribulose-5-phosphate 3-epimerase (MNXR4653_i), EC 5.1.3.1
   D-xylulose 5-phosphate(2-) <=> D-ribulose 5-phosphate(2-)  (intracellular)
   Genes: O3M_02185

7. ATP:D-ribulose-5-phosphate 1-phosphotransferase (MNXR8268_i), EC 2.7.1.19
   H(+) + D-ribulose 1,5-bisphosphate(4-) + ADP <=> D-ribulose 5-phosphate(2-) + ATP  (intracellular)
   Genes: O3M_02335

8. D-Fructose 6-phosphate:D-glyceraldehyde-3-phosphate glycolaldehyde transferase (MNXR35646_i), EC 2.2.1.1
   D-xylulose 5-phosphate(2-) + D-erythrose 4-phosphate(2-) <=> D-glyceraldehyde 3-phosphate + beta-D-fructofuranose 6-phosphate(2-)  (intracellular)
   Genes: O3M_04820 or O3M_07170

9. D-glyceraldehyde-3-phosphate:NADP+ oxidoreductase (phosphorylating) (MNXR2550_i), EC 1.2.1.13, 1.2.1.59
   H(+) + 3-phosphonato-D-glyceroyl phosphate(4-) + NADPH <=> NADP(+) + D-glyceraldehyde 3-phosphate + phosphate  (intracellular)
   Genes: O3M_11035 or O3M_13380

10. (S)-Malate:NADP+ oxidoreductase(oxaloacetate-decarboxylating) (MNXR3471_i), EC 1.1.1.38, 1.1.1.39, 1.1.1.40, 4.1.1.3
   CO(2) + pyruvate + NADPH <=> NADP(+) + (S)-malate  (intracellular)
   Genes: O3M_07180

11. (S)-malate:NAD+ oxidoreductase (MNXR3464_i), EC 1.1.1.299, 1.1.1.37, 1.1.1.38
   H(+) + NADH(2-) + oxaloacetate <=> NAD(+) + (S)-malate  (intracellular)
   Genes: O3M_02830

12. (S)-malate:NAD+ oxidoreductase (decarboxylating) (MNXR3470_i), EC 1.1.1.38, 1.1.1.39, 1.1.1.40, 4.1.1.3
   NAD(+) + (S)-malate <=> NADH(2-) + CO(2) + pyruvate  (intracellular)
   Genes: O3M_13065 or O3M_07180

13. ATP:oxaloacetate carboxy-lyase (transphosphorylating;phosphoenolpyruvate-forming) (MNXR4383_i), EC 4.1.1.49
   CO(2) + ADP + phosphoenolpyruvate <=> ATP + oxaloacetate  (intracellular)
   Genes: O3M_02100 or O3M_23970

14. phosphate:oxaloacetate carboxy-lyase (adding phosphate;phosphoenolpyruvate-forming) (MNXR4381_i), EC 4.1.1.31
   H(+) + oxaloacetate + phosphate <=> CO(2) + H2O + phosphoenolpyruvate  (intracellular)
   Genes: O3M_23970 or O3M_02100

15. (S)-malate:NADP+ oxidoreductase (MNXR3468_i), EC 1.1.1.299, 1.1.1.82
   H(+) + oxaloacetate + NADPH <=> NADP(+) + (S)-malate  (intracellular)
   Genes: O3M_02830

16. L-Aspartate:2-oxoglutarate aminotransferase (MNXR32641_i), EC 2.6.1.1
   oxaloacetate + L-glutamate <=> 2-oxoglutarate + L-aspartate(1-)  (intracellular)
   Genes: O3M_08000

17. L-Alanine:2-oxoglutarate aminotransferase (MNXR32635_i), EC 2.6.1.2
   pyruvate + L-glutamate <=> 2-oxoglutarate + L-alanine zwitterion  (intracellular)
   Genes: O3M_08000

18. D-Fructose-1,6-bisphosphate 1-phosphohydrolase (MNXR39683_i), EC 3.1.3.11
   H2O + D-fructofuranose 1,6-bisphosphate(4-) <=> beta-D-fructofuranose 6-phosphate(2-) + phosphate  (intracellular)
   Genes: O3M_22385 or O3M_24160 or O3M_11335 or O3M_24205

19. Sedoheptulose 1,7-bisphosphate D-glyceraldehyde-3-phosphate-lyase (MNXR2186_i), EC 4.1.2.-, 4.1.2.13
   D-erythrose 4-phosphate(2-) + glycerone phosphate <=> sedoheptulose 1,7-bisphosphate(4-)  (intracellular)
   Genes: O3M_04890 or O3M_08925

20. ATP:3-phospho-D-glycerate 1-phosphotransferase (MNXR4189_i), EC 2.7.2.3
   3-phosphonato-D-glyceroyl phosphate(4-) + ADP <=> 3-phospho-D-glycerate + ATP  (intracellular)
   Genes: O3M_04885